Path2Models BMID000000140468: Cysteine and methionine metabolism
Organism: Shigella sonnei (strain Ss046)
40 reactions and 45 genes.
The model assigns no subsystems; reactions are grouped by the KEGG pathway of their KEGG reaction, so a group may be only a fragment of its pathway. Arrows are two-way because the pipeline did not curate directions.

1. ATP:L-aspartate 4-phosphotransferase, EC 2.7.2.4
   ATP + L-aspartate(1-) <-> 4-phosphonato-L-aspartic acid(2-) + ADP  (intracellular)
   Genes: SSON_0002 or SSON_4114 or SSON_4202 or MetaCyc_GJJF_4197_MONOMER
   KEGG R00480

2. L-Aspartate-4-semialdehyde:NADP+ oxidoreductase (phosphorylating), EC 1.2.1.11
   H(+) + 4-phosphonato-L-aspartic acid(2-) + NADPH <-> L-aspartate 4-semialdehyde + NADP(+) + phosphate  (intracellular)
   Genes: SSON_3673 or MetaCyc_GJJF_3668_MONOMER
   KEGG R02291

3. L-Homoserine:NAD+ oxidoreductase, EC 1.1.1.3
   H(+) + NADH(2-) + L-aspartate 4-semialdehyde <-> L-homoserine zwitterion + NAD(+)  (intracellular)
   Genes: SSON_0002 or SSON_4114
   KEGG R01773

4. L-homoserine:NADP+ oxidoreductase, EC 1.1.1.3
   H(+) + L-aspartate 4-semialdehyde + NADPH <-> L-homoserine zwitterion + NADP(+)  (intracellular)
   Genes: SSON_0002 or SSON_4114 or MetaCyc_GJJF_4109_MONOMER
   KEGG R01775

5. Succinyl-CoA:L-homoserine O-succinyltransferase, EC 2.3.1.46
   CoA + O-succinyl-L-homoserinate(1-) <-> L-homoserine zwitterion + succinyl-CoA(5-)  (intracellular)
   Genes: SSON_4185
   KEGG R01777

6. Methylthioadenosine methylthioribohydrolase, EC 3.2.2.16, 3.2.2.9
   adenine + 5-S-methyl-5-thio-alpha-D-ribofuranose <-> 5'-S-methyl-5'-thioadenosine + H2O  (intracellular)
   Genes: SSON_0171
   KEGG R01401

7. S-adenosylmethioninamine:putrescine 3-aminopropyltransferase, EC 2.5.1.16
   H(+) + spermidine(3+) + 5'-S-methyl-5'-thioadenosine <-> putrescine + S-adenosylmethioninaminium  (intracellular)
   Genes: SSON_0129 or MetaCyc_GJJF_128_MONOMER
   KEGG R01920

8. S-adenosyl-L-methionine carboxy-lyase [(5-deoxy-5-adenosyl)(3-aminopropyl)methylsulfonium-forming], EC 4.1.1.50
   H(+) + S-adenosyl-L-methionine <-> CO(2) + S-adenosylmethioninaminium  (intracellular)
   Genes: SSON_0128 or MetaCyc_GJJF_127_MONOMER
   KEGG R00178

9. S-adenosylmethioninamine:spermidine 3-aminopropyltransferase, EC 2.5.1.16, 2.5.1.22
   H(+) + 5'-S-methyl-5'-thioadenosine + spermine(4+) <-> spermidine(3+) + S-adenosylmethioninaminium  (intracellular)
   Genes: SSON_0129
   KEGG R02869

10. L-cystathionine L-homocysteine-lyase (deaminating; pyruvate-forming), EC 4.4.1.8
   H2O + L-cystathionine dizwitterion <-> homocysteine zwitterion + NH4(+) + pyruvate  (intracellular)
   Genes: SSON_1536 or SSON_3151 or MetaCyc_GJJF_3146_MONOMER
   KEGG R01286

11. 5-Methyltetrahydrofolate:L-homocysteine S-methyltransferase, EC 2.1.1.13, 2.1.1.14
   L-methionine zwitterion + (6S)-5,6,7,8-tetrahydrofolate <-> homocysteine zwitterion + 5-methyltetrahydrofolate(2-)  (intracellular)
   Genes: SSON_4190 or SSON_4003 or MetaCyc_GJJF_4185_MONOMER
   KEGG R00946

12. 5-Methyltetrahydropteroyltri-L-glutamate:L-homocysteine S-methyltransferase, EC 2.1.1.14
   homocysteine zwitterion + 5-methyltetrahydropteroyltri-L-glutamate(4-) <-> tetrahydropteroyltri-L-glutamate(4-) + L-methionine zwitterion  (intracellular)
   Genes: SSON_4003 or SSON_4190 or MetaCyc_GJJF_3998_MONOMER
   KEGG R04405

13. R07396, EC 2.6.1.2, 2.6.1.42, 2.6.1.5, 2.6.1.57, 2.6.1.6, 2.6.1.73
   4-methylthio-2-oxobutanoate + L-glutamate <-> 2-oxoglutarate + L-methionine zwitterion  (intracellular)
   Genes: SSON_4234
   KEGG R07396

14. L-cysteate:2-oxoglutarate aminotransferase, EC 2.6.1.1
   2-oxoglutarate + L-cysteate(1-) <-> 3-sulfonatopyruvate(2-) + L-glutamate  (intracellular)
   Genes: SSON_0931
   KEGG R02433

15. 3-sulfino-L-alanine:2-oxoglutarate aminotransferase, EC 2.6.1.-, 2.6.1.1
   2-oxoglutarate + 3-sulfino-L-alanine <-> 3-sulfinyl-pyruvate + L-glutamate  (intracellular)
   Genes: SSON_0931
   KEGG R02619

16. L-Cysteine:2-oxoglutarate aminotransferase, EC 2.6.1.1, 2.6.1.3
   2-oxoglutarate + L-cysteine zwitterion <-> 3-mercaptopyruvate + L-glutamate  (intracellular)
   Genes: SSON_0931
   KEGG R00895

17. 3-Mercaptopyruvate:cyanide sulfurtransferase, EC 2.8.1.2
   pyruvate + trioxidosulfanidosulfate(1-) <-> 3-mercaptopyruvate + HSO(3)(-)  (intracellular)
   Genes: SSON_1400 or SSON_2603
   KEGG R03105

18. L-cysteine:2-oxoglutarate aminotransferase, EC 2.6.1.1
   2-oxoglutarate + L-cysteine zwitterion <-> 3-mercaptopyruvate + glutamate(1-)  (intracellular)
   Genes: SSON_0931
   KEGG R00896

19. O-acetyl-L-homoserine acetate-lyase (L-homocysteine forming), EC 2.5.1.49
   H(+) + thioredoxin + trioxidosulfanidosulfate(1-) + O-acetyl-L-homoserine zwitterion <-> homocysteine zwitterion + thioredoxin disulfide + acetate + HSO(3)(-)  (intracellular)
   Genes: SSON_4113
   KEGG R02026

20. O3-acetyl-L-serine:hydrogen-sulfide 2-amino-2-carboxyethyltransferase, EC 2.5.1.47, 2.5.1.49, 2.5.1.65, 4.2.99.8
   acetate + L-cysteine zwitterion <-> O-acetyl-L-serine zwitterion + hydrogen sulfide  (intracellular)
   Genes: SSON_2503 or SSON_2510 or MetaCyc_GJJF_2498_MONOMER or MetaCyc_GJJF_2505_MONOMER
   KEGG R00897

21. acetyl-CoA:L-serine O-acetyltransferase, EC 2.3.1.30
   CoA + O-acetyl-L-serine zwitterion <-> acetyl-CoA(4-) + L-serine  (intracellular)
   Genes: SSON_3798 or MetaCyc_GJJF_3793_MONOMER
   KEGG R00586

22. L-Serine hydro-lyase, EC 4.3.1.17
   2-aminoacrylic acid + H2O <-> L-serine  (intracellular)
   Genes: SSON_1346 or SSON_2954 or SSON_3269
   KEGG R00590

23. L-serine hydro-lyase (adding homocysteine; L-cystathionine-forming), EC 4.2.1.22
   H2O + L-cystathionine dizwitterion <-> homocysteine zwitterion + L-serine  (intracellular)
   Genes: MetaCyc_GJJF_2498_MONOMER
   KEGG R01290

24. S-(5-deoxy-D-ribos-5-yl)-L-homocysteine homocysteine-lyase [(4S)-4,5-dihydroxypentan-2,3-dione-forming], EC 4.4.1.21
   homocysteine zwitterion + (S)-4,5-dihydroxypentane-2,3-dione <-> S-(5-deoxy-D-ribos-5-yl)-L-homocysteine zwitterion  (intracellular)
   Genes: SSON_2831 or MetaCyc_GJJF_2826_MONOMER
   KEGG R01291

25. S-Adenosyl-L-homocysteine homocysteinylribohydrolase, EC 3.2.2.9
   adenine + S-(5-deoxy-D-ribos-5-yl)-L-homocysteine zwitterion <-> S-adenosyl-L-homocysteine + H2O  (intracellular)
   Genes: SSON_0171 or MetaCyc_GJJF_170_MONOMER
   KEGG R00194

26. S-Adenosyl-L-methionine:DNA (cytosine-5-)-methyltransferase, EC 2.1.1.37
   H(+) + a DNA 5-methylcytosine + S-adenosyl-L-homocysteine <-> DNA-Cytosines + S-adenosyl-L-methionine  (intracellular)
   Genes: SSON_2018 or MetaCyc_GJJF_1019_MONOMER or MetaCyc_GJJF_2014_MONOMER
   KEGG R04858

27. ATP:L-methionine S-adenosyltransferase, EC 2.5.1.6
   H2O + ATP + L-methionine zwitterion <-> diphosphate(3-) + S-adenosyl-L-methionine + phosphate  (intracellular)
   Genes: SSON_3096 or MetaCyc_GJJF_3091_MONOMER
   KEGG R00177

28. S-Adenosyl-L-methionine:L-homocysteine S-methyltransferase, EC 2.1.1.-, 2.1.1.10
   H(+) + S-adenosyl-L-homocysteine + L-methionine zwitterion <-> homocysteine zwitterion + S-adenosyl-L-methionine  (intracellular)
   Genes: SSON_4003 or SSON_4190
   KEGG R00650

29. O4-succinyl-L-homoserine:hydrogen sulfide S-(3-amino-3-carboxypropyl)transferase, EC 2.5.1.-, 2.5.1.48, 4.2.99.9
   O-succinyl-L-homoserinate(1-) + hydrogen sulfide <-> homocysteine zwitterion + succinate(2-)  (intracellular)
   Genes: SSON_4113
   KEGG R01288

30. Trimethylaminoacetate:L-homosysteine S-methyltransferase, EC 2.1.1.5
   homocysteine zwitterion + betaine <-> N,N-dimethylglycine zwitterion + L-methionine zwitterion  (intracellular)
   Genes: SSON_4003 or SSON_4190
   KEGG R02821

31. L-Methionine:oxygen oxidoreductase (deaminating), EC 1.4.3.2
   H2O + dioxygen + L-methionine zwitterion <-> NH4(+) + hydrogen peroxide + 4-methylthio-2-oxobutanoate  (intracellular)
   Genes: SSON_4234
   KEGG R00648

32. L-Cystine L-Cysteine-lyase (deaminating), EC 4.4.1.1, 4.4.1.8
   H2O + L-cystine zwitterion <-> NH4(+) + pyruvate + 3-disulfanyl-L-alanine zwitterion  (intracellular)
   Genes: SSON_1536 or SSON_3151
   KEGG R02408

33. D-cysteine sulfide-lyase (deaminating; pyruvate-forming), EC 4.4.1.15
   H2O + D-cysteine zwitterion <-> H(+) + NH4(+) + pyruvate + hydrogen sulfide  (intracellular)
   Genes: SSON_1199 or MetaCyc_GJJF_1196_MONOMER
   KEGG R01874

34. L-Cysteine hydrogen-sulfide-lyase (deaminating; pyruvate-forming), EC 4.1.99.1, 4.4.1.1, 4.4.1.8
   H2O + L-cysteine zwitterion <-> H(+) + NH4(+) + pyruvate + hydrogen sulfide  (intracellular)
   Genes: SSON_1536 or SSON_3151
   KEGG R00782

35. O-acetyl-L-homoserine:hydrogen sulfide S-(3-amino-3-carboxypropyl)transferase, EC 2.5.1.49, 4.2.99.10, 4.2.99.8
   O-acetyl-L-homoserine zwitterion + hydrogen sulfide <-> homocysteine zwitterion + acetate  (intracellular)
   Genes: SSON_4113
   KEGG R01287

36. O3-Acetyl-L-serine acetate-lyase (adding hydrogen sulfide), EC 2.5.1.47, 2.5.1.48
   H(+) + S-sulfo-L-cysteine + acetate <-> trioxidosulfanidosulfate(1-) + O-acetyl-L-serine zwitterion  (intracellular)
   Genes: SSON_2510 or MetaCyc_GJJF_2498_MONOMER or MetaCyc_GJJF_2505_MONOMER
   KEGG R03132

37. O-Acetyl-L-homoserine succinate-lyase (adding cysteine), EC 2.5.1.48, 2.5.1.49, 4.2.99.9
   H(+) + acetate + L-cystathionine dizwitterion <-> L-cysteine zwitterion + O-acetyl-L-homoserine zwitterion  (intracellular)
   Genes: SSON_4113
   KEGG R03217

38. O-Succinyl-L-homoserine succinate-lyase (adding cysteine), EC 2.5.1.48, 4.2.99.9
   H(+) + succinate(2-) + L-cystathionine dizwitterion <-> L-cysteine zwitterion + O-succinyl-L-homoserinate(1-)  (intracellular)
   Genes: SSON_4113 or MetaCyc_GJJF_4108_MONOMER
   KEGG R03260

39. L-cystathionine cysteine-lyase (deaminating; 2-oxobutanoate-forming), EC 4.4.1.1
   H2O + L-cystathionine dizwitterion <-> NH4(+) + 2-oxobutanoate + L-cysteine zwitterion  (intracellular)
   Genes: MetaCyc_GJJF_2498_MONOMER
   KEGG R01001

40. O-Succinyl-L-homoserine succinate-lyase (deaminating; 2-oxobutanoate-forming), EC 2.5.1.48, 4.2.99.9
   H(+) + H2O + O-succinyl-L-homoserinate(1-) <-> 2 H(+) + NH4(+) + 2-oxobutanoate + succinate(2-)  (intracellular)
   Genes: SSON_4113 or MetaCyc_GJJF_4108_MONOMER
   KEGG R00999